One subsystem of Lactobacillus rennini DSM 20253 (Tjmoutinho/Lactobacillus), a genome-scale metabolic model of Loigolactobacillus rennini DSM 20253: 6 reactions and 3 genes.
The model file names no subsystems; reactions are grouped by the subsystem or pathway that their identifiers have in BiGG, VMH, KEGG or MetaCyc, so a group may be only a fragment of its pathway.

- H2O + NAD + D-Erythrose4-phosphate → NADH + 2 H+ + 4-Phosphoerythronate in the cytosol. D-erythrose 4-phosphate:NAD+ oxidoreductase (EC 1.2.1.72), encoded by 1423796_._3_._peg_._1001.
- ATP + Pyridoxal ⇌ ADP + Pyridoxal phosphate + H+ in the cytosol. ATP:pyridoxal 5'-phosphotransferase (EC 2.7.1.35), encoded by 1423796_._3_._peg_._1565.
- H2O + 4-(Phosphonooxy)-threonine → Phosphate + 4-Hydroxy-L-threonine in the cytosol. O-Phospho-4-hydroxy-L-threonine phospho-lyase (adding water) (EC 4.2.3.1), encoded by 1423796_._3_._peg_._2293.
- ATP + Pyridoxol ⇌ ADP + H+ + Pyridoxine phosphate in the cytosol. ATP:pyridoxine 5'-phosphotransferase (EC 2.7.1.-, 2.7.1.35), encoded by 1423796_._3_._peg_._1565.
- ATP + PM ⇌ ADP + H+ + Pyridoxamine phosphate in the cytosol. ATP:pyridoxal 5'-phosphotransferase (EC 2.7.1.35), encoded by 1423796_._3_._peg_._1565.
- L-Glutamine + Glyceraldehyde3-phosphate + D-Ribulose5-phosphate → 3 H2O + Phosphate + Pyridoxal phosphate + L-Glutamate + H+ in the cytosol. Pyridoxal 5-phosphate synthase, no gene assigned.

Subsystem: Vitamin B6 metabolism